Pentose and glucuronate interconversions in Staphylococcus aureus subsp aureus Mu50 omega
Subsystem of AGORA2 Staphylococcus aureus subsp aureus Mu50 omega, a genome-scale metabolic model of Staphylococcus aureus subsp aureus Mu50 omega, version 2.01. It holds 3 reactions and 3 genes.

reaction | equation | compartment | EC | gene rule | PMID
L-arabinitol:NADP oxidoreductase | L-arabinitol + Nicotinamide adenine dinucleotide phosphate <-> L-arabinose + proton + Nicotinamide adenine dinucleotide phosphate - reduced | cytosol | 1.1.1.21 | C59_RS09605 or C59_RS03755 | -
L-ribulose-5-phosphate 3-epimerase | L-Ribulose 5-phosphate <-> L-Xylulose 5-phosphate | cytosol | 5.1.3.22, 5.-.-.- | 585891.3.1253_38.peg | -
UDPglucoseNAD+ oxidoreductase | Water + 2 Nicotinamide adenine dinucleotide + UDPglucose <-> 3 proton + 2 Nicotinamide adenine dinucleotide - reduced + UDP-D-glucuronate | cytosol | 1.1.1.22 | - | -